The Consensus Genome-Scale Metabolic Model of Kluyveromyces marxianus (LabFisUFV/KmarxianusEthanol): Glutathione metabolism
Organism: Kluyveromyces marxianus
18 reactions and 11 genes.

1. 5-oxo-L-proline amidohydrolase (ATP-hydrolysing), EC 3.5.2.9
   ATP + 2 H2O + 5-oxoproline + 1.4678 prot_W0T6A2 => ADP + 2 H+ + L-glutamate + phosphate  (cytoplasm)
   Genes: KLMA_10012

2. L-glutamate:L-cysteine gamma-ligase (ADP-forming), EC 6.3.2.2
   ATP + L-cysteine + L-glutamate + 2.57818 prot_W0TBI3 => ADP + H+ + L-gamma-glutamyl-L-cysteine + phosphate  (cytoplasm)
   Genes: GSH1 [KLMA_30154]

3. gamma-L-glutamyl-L-cysteine:glycine ligase (ADP-forming), EC 6.3.2.3
   ATP + L-gamma-glutamyl-L-cysteine + L-glycine + 32.347 prot_W0T717 => ADP + glutathione + H+ + phosphate  (cytoplasm)
   Genes: GSH2 [KLMA_20370]

4. glutathione:hydrogen-peroxide oxidoreductase, EC 1.11.1.9
   2 glutathione + hydrogen peroxide + 126.872 prot_W0T4J1 => glutathione disulfide + 2 H2O  (cytoplasm)
   Genes: GPX2 [KLMA_10673]

5. glutathione:hydrogen-peroxide oxidoreductase (reversible), EC 1.11.1.9
   glutathione disulfide + 2 H2O + 4.33926 prot_W0T4J1 => 2 glutathione + hydrogen peroxide  (cytoplasm)
   Genes: GPX2 [KLMA_10673]

6. glutathione:hydrogen-peroxide oxidoreductase, EC 1.11.1.9
   2 glutathione + hydrogen peroxide + 29.1964 prot_W0T647 => glutathione disulfide + 2 H2O  (cytoplasm)
   Genes: HYR1 [KLMA_20407]

7. glutathione:hydrogen-peroxide oxidoreductase (reversible), EC 1.11.1.9
   glutathione disulfide + 2 H2O + 1.67633 prot_W0T647 => 2 glutathione + hydrogen peroxide  (cytoplasm)
   Genes: HYR1 [KLMA_20407]

8. glutathione gamma-glutamylaminopeptidase, EC 2.3.2.2
   glutathione + H2O + 1.19148 prot_W0T4A4 => L-cysteinylglycine + L-glutamate  (cytoplasm)
   Genes: ECM38 [KLMA_10231]

9. L-cysteinylglycine dipeptidase, EC 3.4.11.1, 3.4.11.2, 3.4.11.23, 3.4.13.3
   H2O + L-cysteinylglycine + 0.675495 prot_W0T9G9 => L-cysteine + L-glycine  (cytoplasm)
   Genes: APE2 [KLMA_30403]

10. L-cysteinylglycine dipeptidase, EC 3.4.11.1, 3.4.11.2, 3.4.11.23, 3.4.13.3
   H2O + L-cysteinylglycine + 12.837 prot_W0TD74 => L-cysteine + L-glycine  (cytoplasm)
   Genes: APE2 [KLMA_50349]

11. 5-oxo-L-proline amidohydrolase (ATP-hydrolysing), EC 3.5.2.9
   ATP + 2 H2O + 5-oxoproline + 1.77836 prot_W0TB42 => ADP + 2 H+ + L-glutamate + phosphate  (cytoplasm)
   Genes: OXP1 [KLMA_40007]

12. 5-oxo-L-proline amidohydrolase (ATP-hydrolysing), EC 3.5.2.9
   ATP + 2 H2O + 5-oxoproline + 3.95337 prot_W0T8T1 => ADP + 2 H+ + L-glutamate + phosphate  (cytoplasm)
   Genes: OXP1 [KLMA_40018]

13. Isocitrate:NADP+ oxidoreductase (decarboxylating), EC 1.1.1.42
   isocitrate + NADP(+) + 4.08486 prot_W0TEG4 => 2-oxoglutarate + CO2 + NADPH  (cytoplasm)
   Genes: IDP1 [KLMA_40470]

14. Isocitrate:NADP+ oxidoreductase (decarboxylating), EC 1.1.1.42
   isocitrate + NADP(+) + 1.17283 prot_W0TBI1 => 2-oxoglutarate + CO2 + NADPH  (cytoplasm)
   Genes: IDP2 [KLMA_30149]

15. glutathione:NADP+ oxidoreductase, EC 1.8.1.7
   2 glutathione [mitochondrion] + NADP(+) [mitochondrion] + 3.47047 prot_W0T8K0 [cytoplasm] => glutathione disulfide [mitochondrion] + H+ [mitochondrion] + NADPH [mitochondrion]
   Genes: GLR1 [KLMA_10787]

16. glutathione:NADP+ oxidoreductase (reversible), EC 1.8.1.7
   glutathione disulfide [mitochondrion] + H+ [mitochondrion] + NADPH [mitochondrion] + 1.2977 prot_W0T8K0 [cytoplasm] => 2 glutathione [mitochondrion] + NADP(+) [mitochondrion]
   Genes: GLR1 [KLMA_10787]

17. Isocitrate:NADP+ oxidoreductase (decarboxylating), EC 1.1.1.42
   isocitrate [mitochondrion] + NADP(+) [mitochondrion] + 4.08486 prot_W0TEG4 [cytoplasm] => 2-oxoglutarate [mitochondrion] + CO2 [mitochondrion] + NADPH [mitochondrion]
   Genes: IDP1 [KLMA_40470]

18. Isocitrate:NADP+ oxidoreductase (decarboxylating), EC 1.1.1.42
   isocitrate [mitochondrion] + NADP(+) [mitochondrion] + 1.17283 prot_W0TBI1 [cytoplasm] => 2-oxoglutarate [mitochondrion] + CO2 [mitochondrion] + NADPH [mitochondrion]
   Genes: IDP2 [KLMA_30149]

Genes: KLMA_10012, OXP1, GPX2, HYR1, APE2, GLR1, IDP1, IDP2, ECM38, GSH2, GSH1